Starch and sucrose metabolism in Thiobacillus denitrificans ATCC 25259
Subsystem of KBase model GCF_000012745.1, a genome-scale metabolic model of Thiobacillus denitrificans ATCC 25259. It holds 6 reactions and 5 genes.
The model file names no subsystems; reactions are grouped by the subsystem or pathway that their identifiers have in BiGG, VMH, KEGG or MetaCyc, so a group may be only a fragment of its pathway.

1. Maltose alpha-D-glucosylmutase, EC 5.4.99.16
   Maltose <=> TRHL  (cytosol)
   Genes: TBD_RS05900

2. ATP:alpha-D-glucose-1-phosphate adenylyltransferase, EC 2.7.7.27
   ATP + Glucose-1-phosphate <=> PPi + ADPglucose  (cytosol)
   Genes: TBD_RS10345 and TBD_RS05915

3. Amylomaltase (maltotriose), EC 2.4.1.25, 2.4.1.8, 3.2.1.20
   Maltose + Amylotriose <=> D-Glucose + Maltotetraose  (cytosol)
   Genes: TBD_RS10335

4. Amylomaltase (maltotetraose), EC 2.4.1.25, 2.4.1.8, 3.2.1.20
   Maltose + Maltotetraose <=> D-Glucose + Maltopentaose  (cytosol)
   Genes: TBD_RS10335

5. Amylomaltase (maltopentaose), EC 2.4.1.25, 2.4.1.8, 3.2.1.20
   Maltose + Maltopentaose <=> D-Glucose + Maltohexaose  (cytosol)
   Genes: TBD_RS10335

6. CTP:alpha-D-glucose-1-phosphate cytidylyltransferase, EC 2.7.7.33
   CTP + Glucose-1-phosphate <=> PPi + CDP-glucose  (cytosol)
   Genes: TBD_RS09435